One subsystem of iteration3_140601_iDM2014 (dmccloskey/SBaaS), a genome-scale metabolic model of Escherichia coli str. K-12 substr. MG1655: 19 reactions and 12 genes.

1. aminopropanol dehydrogenase reversible, EC 1.1.1.75, 2.3.1.37
   NADH + Aminoacetone + H+ → NAD+ + 1-Aminopropan-2-ol  (cytoplasm)
   Genes: gldA

2. APPLDHr_reverse
   NAD+ + 1-Aminopropan-2-ol → NADH + Aminoacetone + H+  (cytoplasm)
   Genes: gldA

3. aspartate-semialdehyde dehydrogenase, EC 1.2.1.11
   Phosphate + NADP+ + L-Aspartate 4-semialdehyde → 4-Phospho-L-aspartate + NADPH + H+  (cytoplasm)
   Genes: asd

4. ASAD_reverse
   NADPH + 4-Phospho-L-aspartate + H+ → Phosphate + NADP+ + L-Aspartate 4-semialdehyde  (cytoplasm)
   Genes: asd

5. HSDy_reverse
   NADPH + L-Aspartate 4-semialdehyde + H+ → L-Homoserine + NADP+  (cytoplasm)
   Genes: metL or thrA

6. homoserine dehydrogenase (NADPH), EC 1.1.1.3
   L-Homoserine + NADP+ → NADPH + L-Aspartate 4-semialdehyde + H+  (cytoplasm)
   Genes: metL or thrA

7. aspsa_to_sl2a6o
   Pyruvate + NADPH + Succinyl-CoA + L-Aspartate 4-semialdehyde → CoA + N-Succinyl-2-L-amino-6-oxoheptanedioate + NADP+ + H2O  (cytoplasm)

8. SDPTA_reverse
   N-Succinyl-2-L-amino-6-oxoheptanedioate + L-Glutamate → 2-Oxoglutarate + N-Succinyl-LL-2,6-diaminoheptanedioate  (cytoplasm)
   Genes: argD

9. succinyldiaminopimelate transaminase, EC 2.6.1.17
   2-Oxoglutarate + N-Succinyl-LL-2,6-diaminoheptanedioate → N-Succinyl-2-L-amino-6-oxoheptanedioate + L-Glutamate  (cytoplasm)
   Genes: argD

10. succinyl-diaminopimelate desuccinylase, EC 3.5.1.18
   H2O + N-Succinyl-LL-2,6-diaminoheptanedioate → LL-2,6-Diaminoheptanedioate + Succinate  (cytoplasm)
   Genes: dapE

11. diaminopimelate epimerase, EC 5.1.1.7
   LL-2,6-Diaminoheptanedioate → meso-2,6-Diaminoheptanedioate  (cytoplasm)
   Genes: dapF

12. diaminopimelate decarboxylase, EC 4.1.1.20
   meso-2,6-Diaminoheptanedioate + H+ → CO2 + L-Lysine  (cytoplasm)
   Genes: lysA

13. DAPE_reverse
   meso-2,6-Diaminoheptanedioate → LL-2,6-Diaminoheptanedioate  (cytoplasm)
   Genes: dapF

14. hom-L_to_thr-L
   L-Homoserine + H2O + ATP → Phosphate + L-Threonine + ADP + H+  (cytoplasm)

15. Threonine aldolase
   L-Threonine → Glycine + Acetaldehyde  (cytoplasm)
   Genes: glyA or ltaE

16. ASPK_reverse
   ADP + 4-Phospho-L-aspartate → L-Aspartate + ATP  (cytoplasm)
   Genes: thrA or metL or lysC

17. aspartate kinase, EC 2.7.2.4
   L-Aspartate + ATP → ADP + 4-Phospho-L-aspartate  (cytoplasm)
   Genes: thrA or metL or lysC

18. L-allo-threonine dehydrogenase, EC 1.1.1.381
   L-Allo-threonine + NADP+ → L-2-Amino-3-oxobutanoate + NADPH + H+  (cytoplasm)
   Genes: ydfG

19. ATHRDHr_reverse
   L-2-Amino-3-oxobutanoate + NADPH + H+ → L-Allo-threonine + NADP+  (cytoplasm)
   Genes: ydfG

Genes: gldA, asd, thrA, metL, lysC, ydfG, lysA, dapF, dapE, argD, glyA, ltaE

Subsystem: Threonine and Lysine Metabolism